One subsystem of Path2Models BMID000000142499, a genome-scale metabolic model of Candidatus Kinetoplastibacterium galatii TCC219: 2 reactions and 4 genes.
The model assigns no subsystems; reactions are grouped by the KEGG pathway of their KEGG reaction, so a group may be only a fragment of its pathway. Arrows are two-way because the pipeline did not curate directions.

- 2-oxoglutarate + L-tyrosine zwitterion <=> 3-(4-hydroxyphenyl)pyruvate + L-glutamate in the intracellular. L-tyrosine:2-oxoglutarate aminotransferase (EC 2.6.1.1, 2.6.1.5, 2.6.1.57, 2.6.1.9), encoded by ST1E_0251 or ST1E_0771 or ST1E_0535. KEGG R00734.
- prephenate + NAD(+) <=> NADH(2-) + CO(2) + 3-(4-hydroxyphenyl)pyruvate in the intracellular. Prephenate:NAD+ oxidoreductase(decarboxylating) (EC 1.3.1.12, 1.3.1.43, 1.3.1.52), encoded by ST1E_0770. KEGG R01728.

Subsystem: Novobiocin biosynthesis